1768.0 (lanl/friendlyNets): Nicotinate and nicotinamide metabolism
Organism: Mycobacterium kansasii
17 reactions and 20 genes.
The model file names no subsystems; reactions are grouped by the subsystem or pathway that their identifiers have in BiGG, VMH, KEGG or MetaCyc, so a group may be only a fragment of its pathway.

reaction | equation | compartment | EC | gene rule | PMID
N-Ribosylnicotinamide:orthophosphate ribosyltransferase | N-Ribosylnicotinamide + Phosphate ⇌ H+ + Nicotinamide + Ribose 1-phosphate | cytosol | 2.4.2.1 | WP_023371391.1 | -
Nicotinamide amidohydrolase | Nicotinamide + H2O → Niacin + NH3 | cytosol | 3.5.1.19, 3.5.1.4 | WP_023364584.1 or WP_036394564.1 | -
nicotinic acid mononucleotide pyrophosphorylase | H2O + ATP + PRPP + Niacin → ADP + Phosphate + PPi + H+ + Nicotinate ribonucleotide | cytosol | 2.4.2.11, 6.3.4.21 | WP_230589266.1 or WP_023370698.1 | -
Nicotinate D-ribonucleotide phosphohydrolase | Nicotinate ribonucleotide + H2O → Nicotinate D-ribonucleoside + Phosphate | cytosol | 3.1.3.5 | WP_023367072.1 or WP_023370435.1 | -
Nicotinate D-ribonucleoside:orthophosphate ribosyltransferase | Phosphate + Nicotinate D-ribonucleoside ⇌ H+ + Niacin + Ribose 1-phosphate | cytosol | 2.4.2.1 | WP_023371391.1 | -
Nicotinate D-ribonucleotide:diphosphate phosphoribosyltransferase | PPi + Nicotinate ribonucleotide ⇌ PRPP + Niacin | cytosol | 2.4.2.11 | WP_230589266.1 or WP_023370698.1 | -
Nicotinate-nucleotide:pyrophosphate phosphoribosyltransferase (carboxylating) | H+ + PRPP + Quinolinate → CO2 + PPi + Nicotinate ribonucleotide | cytosol | 2.4.2.19 | WP_023373607.1 | -
Nicotinamide-D-ribonucleotide amidohydrolase | Nicotinamide ribonucleotide + H2O ⇌ NH3 + Nicotinate ribonucleotide | cytosol | 3.5.1.42 | WP_036394073.1 | -
ATP:nicotinamide-nucleotide adenylyltransferase | ATP + Nicotinate ribonucleotide ⇌ Deamido-NAD + PPi | cytosol | 2.7.7.1, 2.7.7.18 | WP_023365789.1 | -
deamido-NAD+:ammonia ligase (AMP-forming) | ATP + NH3 + Deamido-NAD → NAD + PPi + AMP + 2 H+ | cytosol | 6.3.1.5, 6.3.5.1 | WP_023365841.1 | -
NAD+ phosphohydrolase | H2O + NAD → AMP + 2 H+ + Nicotinamide ribonucleotide | cytosol | 3.6.1.22, 3.6.1.9 | WP_023371753.1 | -
ATP:nicotinamide-nucleotide adenylyltransferase | ATP + Nicotinamide ribonucleotide → NAD + PPi | cytosol | 2.7.7.1, 2.7.7.18 | WP_023365789.1 or WP_023369273.1 | -
NADPH:NAD+ oxidoreductase (B-specific) | NAD + NADPH ⇌ NADH + NADP | cytosol | 1.6.1.1, 1.6.1.2, 1.6.1.3 | WP_023369530.1 or WP_023369535.1 or WP_099185110.1 or WP_023369532.1 | -
ATP:N-ribosylnicotinamide 5'-phosphotransferase | ATP + N-Ribosylnicotinamide → ADP + H+ + Nicotinamide ribonucleotide | cytosol | 2.7.1.22 | WP_023369273.1 | -
ATP:NAD+ 2'-phosphotransferase | ATP + NAD → NADP + ADP + H+ | cytosol | 2.7.1.23 | WP_023373821.1 | -
L-aspartate:oxygen oxidoreductase | O2 + L-Aspartate → H2O2 + H+ + Iminoaspartate | cytosol | 1.4.3.16 | WP_023373605.1 | -
glycerone phosphate:iminosuccinate alkyltransferase (cyclizing) | Glycerone-phosphate + Iminoaspartate → Quinolinate + 2 H2O + Phosphate | cytosol | 2.5.1.72 | WP_023373603.1 | -

Genes: WP_023373603.1, WP_023367072.1, WP_023370435.1, WP_036394073.1, WP_023373607.1, WP_023364584.1, WP_036394564.1, WP_023365789.1, WP_023371391.1, WP_023369273.1, WP_230589266.1, WP_023370698.1, WP_023371753.1, WP_023369530.1, WP_023369535.1, WP_099185110.1, WP_023369532.1, WP_023373821.1, WP_023373605.1, WP_023365841.1